superpathway of nicotine biosynthesis in an organism or community that the file does not name
Subsystem of Generated by homology with MetaCyc database (JunGeng/Microbiota-D3), a genome-scale metabolic model of an organism or community that the file does not name. It holds 3 reactions and 3 genes.

reaction | equation | compartment | EC | gene rule | PMID
L-ASPARTATE-OXID-RXN: L-aspartate oxidase | L-aspartate + oxygen → hydrogen peroxide + 2-iminosuccinate + H+ | system | 1.4.3.16 | WP_002574582.1 | -
QUINOLINATE-SYNTHA-RXN: quinolinate synthase | glycerone phosphate + 2-iminosuccinate → phosphate + quinolinate + 2 H2O | system | 2.5.1.72 | WP_002574583.1 | -
QUINOPRIBOTRANS-RXN: quinolinate phosphoribosyl transferase (decarboxylating);quinolinate phosphoribosyltransferase (decarboxylating);nicotinate-nucleotide pyrophosphorylase | 2 H+ + 5-phospho-alpha-D-ribose 1-diphosphate + quinolinate → CO2 + beta-nicotinate D-ribonucleotide + diphosphate | system | 2.4.2.19 | WP_002574581.1 | -

Genes: WP_002574582.1, WP_002574581.1, WP_002574583.1